Cardiolipin Biosynthesis CL(14:0/a-15:0/i-15:0/19:0) (SMP0299761)

Organism: Mus musculus
Category: Metabolite Pathway / Metabolic

Summary:
Cardiolipin (CL) is an important component of the inner mitochondrial membrane where it constitutes about 20% of the total lipid composition. It is essential for the optimal function of numerous enzymes that are involved in mitochondrial energy metabolism (Wikipedia). Cardiolipin biosynthesis occurs mainly in the mitochondria, but there also exists an alternative synthesis route for CDP-diacylglycerol that takes place in the endoplasmic reticulum. This second route may supplement this pathway. All membrane-localized enzymes are coloured dark green in the image. First, dihydroxyacetone phosphate (or glycerone phosphate) from glycolysis is used by the cytosolic enzyme glycerol-3-phosphate dehydrogenase [NAD(+)] to synthesize sn-glycerol 3-phosphate. Second, the mitochondrial outer membrane enzyme glycerol-3-phosphate acyltransferase esterifies an acyl-group to the sn-1 position of sn-glycerol 3-phosphate to form 1-acyl-sn-glycerol 3-phosphate (lysophosphatidic acid or LPA). Third, the enzyme 1-acyl-sn-glycerol-3-phosphate acyltransferase converts LPA into phosphatidic acid (PA or 1,2-diacyl-sn-glycerol 3-phosphate) by esterifying an acyl-group to the sn-2 position of the glycerol backbone. PA is then transferred to the inner mitochondrial membrane to continue cardiolipin synthesis. Fourth, magnesium-dependent phosphatidate cytidylyltransferase catalyzes the conversion of PA into CDP-diacylglycerol. Fifth, CDP-diacylglycerol--glycerol-3-phosphate 3-phosphatidyltransferase synthesizes phosphatidylglycerophosphate (PGP). Sixth, phosphatidylglycerophosphatase and protein-tyrosine phosphatase dephosphorylates PGP to form phosphatidylglycerol (PG). Last, cardiolipin synthase catalyzes the synthesis of cardiolipin by transferring a phosphatidyl group from a second CDP-diacylglycerol to PG. It requires a divalent metal cation cofactor.

Reactions among these elements:
1. Dihydroxyacetone phosphate + NADH => Glycerol 3-phosphate + NAD; catalysed by Glycerol-3-phosphate dehydrogenase [NAD(+)], cytoplasmic (Gpd1)
2. CDP-DG(14:0/18:1(9Z)) + Glycerol 3-phosphate => PGP(14:0/18:1(9Z)) + Cytidine monophosphate; catalysed by CDP-diacylglycerol--glycerol-3-phosphate 3-phosphatidyltransferase, mitochondrial
3. Tetradecanoyl-CoA  + Glycerol 3-phosphate => Coenzyme A + LysoPA(14:0/0:0); catalysed by Glycerol-3-phosphate acyltransferase (Gpam), glycerol-3-phosphate acyltransferase
4. LysoPA(14:0/0:0) + Oleoyl-CoA => Coenzyme A + PA(14:0/18:1(9Z)); catalysed by 1-Acyl-sn-glycerol-3-phosphate acyltransferase epsilon

Proteins:
Glycerol-3-phosphate dehydrogenase [NAD(+)], cytoplasmic (Gpd1, P13707); Glycerol-3-phosphate dehydrogenase [NAD(+)], cytoplasmic (Gpd1, Q5DTS5); 1-Acyl-sn-glycerol-3-phosphate acyltransferase epsilon (Agpat5, Q9D1E8); 1-acyl-sn-glycerol-3-phosphate acyltransferase epsilon (Agpat5, Q8CGN6); Phosphatidate cytidylyltransferase 2 (Cds2, Q99L43); Phosphatidate cytidylyltransferase 2 (Cds2, Q6NSU1); CDP-diacylglycerol--glycerol-3-phosphate 3-phosphatidyltransferase, mitochondrial (Pgs1, Q8BHF7); CDP-diacylglycerol--glycerol-3-phosphate 3-phosphatidyltransferase, mitochondrial (Pgs1, Q8R4R7); Phosphatidylglycerophosphatase and protein-tyrosine phosphatase 1 (Ptpmt1, Q66GT5); Phosphatidylglycerophosphatase and protein-tyrosine phosphatase 1 (Ptpmt1, Q9D622); Glycerol-3-phosphate acyltransferase; Cardiolipin synthase

Genes in the diagram:
Gpam, Crls1

Metabolites:
CDP-DG(14:0/18:1(9Z)); Coenzyme A; Cytidine monophosphate; Cytidine triphosphate; Dihydroxyacetone phosphate; Glycerol 3-phosphate; Hydrogen Ion; LysoPA(14:0/0:0); NAD; NADH; Oleoyl-CoA; PA(14:0/18:1(9Z)); PG(16:0/16:0); PGP(14:0/18:1(9Z)); Phosphate; Pyrophosphate; Tetradecanoyl-CoA ; Water

References:
PMID 3027100, PMID 3755721, PMID 3015943, PMID 1721057, PMID 16682971, PMID 16141072